# Peroxisome - Leclercia sp. Colony189
KEGG pathway ler04146
Organism: Leclercia sp. Colony189 (Prokaryotes > Bacteria > Enterobacteria > Leclercia)
The steps and any description are KEGG's general ones. This genome's genes are matched to them by orthology.
Class: Cellular Processes > Transport and catabolism

[Genes]
- GNG29_08920: NADP-dependent isocitrate dehydrogenase [K00031; EC 1.1.1.42]
- fadD (GNG29_13205): long-chain-fatty-acid--CoA ligase FadD [K01897; EC 6.2.1.3]
- nudC (GNG29_00990): NAD(+) diphosphatase [K03426; EC 3.6.1.22]
- katE (GNG29_09485): catalase HPII [K03781; EC 1.11.1.6]
- sodB (GNG29_09900): superoxide dismutase [Fe] [K04564; EC 1.15.1.1]
- sodA (GNG29_22570): superoxide dismutase [Mn] [K04564; EC 1.15.1.1]
- sodC (GNG29_09950): superoxide dismutase [Cu-Zn] SodC2 [K04565; EC 1.15.1.1]
